One subsystem of lane122s000543_bin.1.p (franciscozorrilla/soil_auxo), a genome-scale metabolic model of an organism or community that the file does not name: 4 reactions and 2 genes.
The model file names no subsystems; reactions are grouped by the subsystem or pathway that their identifiers have in BiGG, VMH, KEGG or MetaCyc, so a group may be only a fragment of its pathway.

- ATP + Coenzyme A + Hexadecanoate (n-C16:0) => AMP + Palmitoyl-CoA (n-C16:0CoA) + Diphosphate in the cytosol. Fatty acid  CoA ligase  hexadecanoate (EC 6.2.1.3), encoded by NODE_14_length_79874_cov_130_563555_51 or NODE_2_length_541724_cov_114_847661_45.
- ATP + Coenzyme A + Hexadecenoate (n-C16:1) => AMP + Hexadecenoyl-CoA (n-C16:1CoA) + Diphosphate in the cytosol. Fatty acid  CoA ligase  hexadecenoate, encoded by NODE_14_length_79874_cov_130_563555_51 or NODE_2_length_541724_cov_114_847661_45.
- ATP + Coenzyme A + Octadecenoate (n-C18:1) => AMP + Octadecenoyl-CoA (n-C18:1CoA) + Diphosphate in the cytosol. Fatty acid  CoA ligase  octadecenoate, encoded by NODE_14_length_79874_cov_130_563555_51 or NODE_2_length_541724_cov_114_847661_45.
- ATP + Coenzyme A + Octanoate (n-C8:0) => AMP + Octanoyl-CoA (n-C8:0CoA) + Diphosphate in the cytosol. Fatty-acid--CoA ligase (octanoate) (EC 6.2.1.3), no gene assigned.

Subsystem: Fatty acid activation